One subsystem of SRR9275175.asm1 (Gibbons-Lab/2021_microbiome_course_data), a genome-scale metabolic model of an organism or community that the file does not name: 4 reactions and 5 genes.
The model file names no subsystems; reactions are grouped by the subsystem or pathway that their identifiers have in BiGG, VMH, KEGG or MetaCyc, so a group may be only a fragment of its pathway.

1. Selenate adenylyltransferase, EC 2.7.7.4
   ATP + H+ + Selenate => Adenylylselenate + Diphosphate  (cytosol)
   Genes: k141_145_6 or (k141_145_4 and k141_145_5)

2. Adenylyl-selenate kinase, EC 2.7.1.25
   Adenylylselenate + ATP => 3'-Phosphoadenylylselenate + ADP + H+  (cytosol)
   Genes: k141_145_6 or (k141_145_4 and k141_145_5)

3. O3-Acetyl-L-serine acetate-lyase (adding hydrogen sulfide), cytosol, EC 2.5.1.47
   O-Acetyl-L-serine + Selenide => Acetate + Selenocysteine  (cytosol)
   Genes: k141_159_74

4. Selenocysteine lyase (nadph)
   NADPH + Selenocysteine => L-Alanine + NADP+ + Selenide  (cytosol)
   Genes: k141_99_39

Genes: k141_159_74, k141_145_6, k141_145_4, k141_145_5, k141_99_39

Subsystem: Selenoamino acid metabolism